28189.7 (emmamglass/PATHGENN): genome-scale metabolic model of Capnocytophaga cynodegmi
File 28189.7.sbml in the GitHub repository emmamglass/PATHGENN.

The model has 954 reactions, 1055 metabolites and 643 genes. Metabolites by compartment: cytosol 1017, extracellular 38.
The model file names no subsystems; reactions are grouped by the subsystem or pathway that their identifiers have in BiGG, VMH, KEGG or MetaCyc, so a group may be only a fragment of its pathway.

Subsystems (reactions, genes):
- Reactions with no subsystem: 87, 100
- Purine metabolism: 72, 64
- Pyrimidine metabolism: 57, 45
- Fatty acid biosynthesis: 44, 17
- Exchange and demand reactions: 43, 0
- Transport: 33, 0
- Glycolysis / Gluconeogenesis: 23, 25
- Ubiquinone and other terpenoid-quinone biosynthesis: 22, 16
- Cysteine and methionine metabolism: 21, 20
- Glycine, serine and threonine metabolism: 19, 23
- Glycerophospholipid metabolism: 19, 11
- Metabolism of xenobiotics by cytochrome P450: 19, 1
- Phenylalanine, tyrosine and tryptophan biosynthesis: 18, 22
- Porphyrin and chlorophyll metabolism: 17, 20
- Alanine, aspartate and glutamate metabolism: 16, 22
- Galactose metabolism: 16, 14
- Lipopolysaccharide biosynthesis: 15, 15
- Nicotinate and nicotinamide metabolism: 15, 15
- Amino sugar and nucleotide sugar metabolism: 14, 26
- Pantothenate and CoA biosynthesis: 14, 14
- Pentose phosphate pathway: 14, 16
- One carbon pool by folate: 14, 11
- Phenylalanine metabolism: 12, 13
- Arginine and proline metabolism: 12, 16
- Fatty acid elongation: 12, 2
- Folate biosynthesis: 12, 8
- Citrate cycle (TCA cycle): 12, 15
- Riboflavin metabolism: 11, 10
- Valine, leucine and isoleucine degradation: 11, 9
- Fructose and mannose metabolism: 11, 13
- Terpenoid backbone biosynthesis: 10, 7
- Lysine biosynthesis: 9, 11
- Valine, leucine and isoleucine biosynthesis: 9, 6
- Vitamin B6 metabolism: 8, 5
- Thiamine metabolism: 8, 9
- Starch and sucrose metabolism: 7, 12
- Pentose and glucuronate interconversions: 7, 6
- Chlorocyclohexane and chlorobenzene degradation: 7, 5
- Glycerolipid metabolism: 6, 7
- Methane metabolism: 6, 7
- Nitrogen metabolism: 6, 13
- Peptidoglycan biosynthesis: 6, 9
- Streptomycin biosynthesis: 6, 7
- Drug metabolism - other enzymes: 6, 7
- Biotin metabolism: 6, 5
- Tryptophan metabolism: 5, 6
- Glutathione metabolism: 5, 13
- Pyruvate metabolism: 5, 9
- Sulfur metabolism: 5, 4
- Benzoate degradation: 5, 4
- Primary bile acid biosynthesis: 5, 1
- Sphingolipid metabolism: 5, 13
- Selenocompound metabolism: 5, 16
- Toluene degradation: 5, 3
- Limonene and pinene degradation: 5, 2
- Steroid biosynthesis: 4, 1
- Propanoate metabolism: 4, 5
- Nitrotoluene degradation: 3, 2
- Glyoxylate and dicarboxylate metabolism: 3, 7
- D-Glutamine and D-glutamate metabolism: 3, 4
- alpha-Linolenic acid metabolism: 3, 1
- Geraniol degradation: 3, 2
- beta-Alanine metabolism: 3, 3
- Histidine metabolism: 3, 3
- Ether lipid metabolism: 3, 2
- Tyrosine metabolism: 3, 3
- Monoterpenoid biosynthesis: 3, 1
- Styrene degradation: 2, 3
- Arachidonic acid metabolism: 2, 2
- Cyanoamino acid metabolism: 2, 5
- Phenylpropanoid biosynthesis: 2, 6
- Fatty Acid Degradation: 2, 4
- Xylene degradation: 2, 1
- Taurine and hypotaurine metabolism: 2, 3
- D-Alanine metabolism: 2, 3
- Inositol phosphate metabolism: 2, 4
- Carbon fixation in photosynthetic organisms: 2, 3
- Fluorobenzoate degradation: 2, 2
- Aminobenzoate degradation: 1, 2
- molybdenum cofactor biosynthesis: 1, 3
- Butanoate metabolism: 1, 1
- Biosynthesis of unsaturated fatty acids: 1, 3
- N-Glycan biosynthesis: 1, 3
- Glycosphingolipid biosynthesis - ganglio series: 1, 10
- Penicillin and cephalosporin biosynthesis: 1, 1
- fatty acid beta-oxidation II (peroxisome): 1, 3
- lactose degradation II: 1, 5
- enterobacterial common antigen biosynthesis: 1, 3
- pyruvate fermentation to acetate and lactate I: 1, 5
- Lipoic acid metabolism: 1, 2
- superpathway of cytosolic glycolysis (plants), pyruvate dehydrogenase and TCA cycle: 1, 5
- C5-Branched dibasic acid metabolism: 1, 2
- Kdo transfer to lipid IVA III (Chlamydia): 1, 1
- Ethylbenzene degradation: 1, 1
- Lysine degradation: 1, 1
- Aminoacyl-tRNA biosynthesis: 1, 1
- nylon-6 oligomer degradation: 1, 1
- Chloroalkane and chloroalkene degradation: 1, 2
- superpathway of (Kdo)2-lipid A biosynthesis: 1, 1
- Drug metabolism - cytochrome P450: 1, 1
- superpathway of seleno-compound metabolism: 1, 1
- Biosynthesis of ansamycins: 1, 2
- Polyketide sugar unit biosynthesis: 1, 1
- Synthesis and degradation of ketone bodies: 1, 1
- Biosynthesis of type II polyketide backbone: 1, 1
- cyanate degradation: 1, 1
- Ascorbate and aldarate metabolism: 1, 1
- Caprolactam degradation: 1, 1
- Butirosin and neomycin biosynthesis: 1, 1
- iron reduction and absorption: 1, 0

Biomass reaction Biomass Reaction: 0.4 Protein biosynthesis + 0.15 RNA transcription + 0.05 DNA replication + 0.05 Lipid + 0.2 Cofactor Pool + 20 H2O + 20 ATP => Biomass + 20 ADP + 20 Phosphate